One subsystem of 84030.0 (lanl/friendlyNets), a genome-scale metabolic model of Lacrimispora saccharolytica: 6 reactions and 1 gene.
The model file names no subsystems; reactions are grouped by the subsystem or pathway that their identifiers have in BiGG, VMH, KEGG or MetaCyc, so a group may be only a fragment of its pathway.

- BIOT + ATP → PPi + Biotinyl-5-AMP in the cytosol. Biotin:CoA ligase (AMP-forming) (EC 6.2.1.11, 6.3.4.10, 6.3.4.11), encoded by QRV21972.1.
- Biotinyl-5-AMP + Apo-[carboxylase] ⇌ AMP + H+ + Holo-[carboxylase] in the cytosol. Biotinyl-5'-AMP:apo-[carboxylase] ligase (AMP-forming) (EC 6.3.4.10, 6.3.4.11, 6.3.4.15), encoded by QRV21972.1.
- O-[S-(6-methoxycarbonylhexanoyl)pantetheine-4'-phosphoryl]-L-serine(1-) residue + H2O → 7-Hydroxy-7-oxoheptanoyl-[acyl-carrier protein] + Methanol in the cytosol. pimelyl-[acyl-carrier protein] methyl ester hydrolase (EC 3.1.1.85), no gene assigned.
- L-Alanine + H+ + 7-Hydroxy-7-oxoheptanoyl-[acyl-carrier protein] → CO2 + 8-Amino-7-oxononanoate + ACP in the cytosol. RXN-11484 (EC 2.3.1.47), no gene assigned.
- 8-Amino-7-oxononanoate + S-Adenosyl-L-methionine → 7-8-Diaminononanoate + S-Adenosyl-4-methylthio-2-oxobutanoate in the cytosol. S-Adenosyl-L-methionine:8-amino-7-oxononanoate aminotransferase (EC 2.6.1.62), no gene assigned.
- ATP + CO2 + 7-8-Diaminononanoate → Dethiobiotin + ADP + Phosphate + 3 H+ in the cytosol. 7,8-Diaminononanoate:carbon-dioxide cyclo-ligase (EC 6.3.3.3), no gene assigned.

Subsystem: Biotin metabolism